Transport, Outer Membrane Porin in Brevibacillus agri 5 2
Subsystem of EMBL GEMs Brevibacillus agri 5 2, a genome-scale metabolic model of Brevibacillus agri 5 2. It holds 86 reactions and 3 genes.
The model file names no subsystems; reactions are grouped by the subsystem or pathway that their identifiers have in BiGG, VMH, KEGG or MetaCyc, so a group may be only a fragment of its pathway.

reaction | equation | compartment | EC | gene rule | PMID
23CAMPtex: 23cAMP transport via diffusion (extracellular to periplasm) | 2',3'-Cyclic AMP [extracellular space] <-> 2',3'-Cyclic AMP [periplasm] | several | - | - | -
23CCMPtex: 23cCMP transport via diffusion (extracellular to periplasm) | 2',3'-Cyclic CMP [extracellular space] <-> 2',3'-Cyclic CMP [periplasm] | several | - | - | -
23CGMPtex: 23cGMP transport via diffusion (extracellular to periplasm) | 2',3'-Cyclic GMP [extracellular space] <-> 2',3'-Cyclic GMP [periplasm] | several | - | - | -
23CUMPtex: 23cUMP transport via diffusion (extracellular to periplasm) | 2',3'-Cyclic UMP [extracellular space] <-> 2',3'-Cyclic UMP [periplasm] | several | - | - | -
3hoxpactex: 3 hydroxyphenylacetic acid transport via diffusion extracellular to periplasm | 3 Hydroxyphenylacetic acid [extracellular space] <-> 3 Hydroxyphenylacetic acid [periplasm] | several | - | WP_081774678.1 | -
3PEPTtex: LalaDgluMdap (tripeptide) transport via diffusion (extracellular to periplasm) | L-alanine-D-glutamate-meso-2,6-diaminoheptanedioate [extracellular space] <-> L-alanine-D-glutamate-meso-2,6-diaminoheptanedioate [periplasm] | several | - | - | -
ACGAtex: N-Acetyl-D-glucosamine transport via diffusion (extracellular to periplasm) | N-Acetyl-D-glucosamine [extracellular space] <-> N-Acetyl-D-glucosamine [periplasm] | several | - | - | -
ACtex: Acetate transport via diffusion (extracellular to periplasm) | Acetate [extracellular space] <-> Acetate [periplasm] | several | - | WP_005829936.1 or WP_025844265.1 | -
AKGtex: Alpha-ketoglutarate transport via diffusion (extracellular to periplasm) | 2-Oxoglutarate [extracellular space] <-> 2-Oxoglutarate [periplasm] | several | - | - | -
ALAtex: L-alanine transport via diffusion (extracellular to periplasm) | L-Alanine [extracellular space] <-> L-Alanine [periplasm] | several | - | - | -
ANHGMtex: GlcNAc-anhMurNAc transport via diffusion (extracellular to periplasm) | N-Acetyl-D-glucosamine(anhydrous)N-Acetylmuramic acid [extracellular space] <-> N-Acetyl-D-glucosamine(anhydrous)N-Acetylmuramic acid [periplasm] | several | - | - | -
ARBtex: L-arabinose transport via diffusion (extracellular to periplasm) | L-Arabinose [extracellular space] <-> L-Arabinose [periplasm] | several | - | - | -
ARBTtex: Arbutin transport via diffusion (extracellular to periplasm) | Arbutin [extracellular space] -> Arbutin [periplasm] | several | - | - | -
ARGtex: L-arginine transport via diffusion (extracellular to periplasm) | L-Arginine [extracellular space] <-> L-Arginine [periplasm] | several | - | - | -
ASPtex: L-aspartate transport via diffusion (extracellular to periplasm) | L-Aspartate [extracellular space] <-> L-Aspartate [periplasm] | several | - | - | -
BALAtex: Beta-alanine transport via diffusion (extracellular to periplasm) | Beta-Alanine [extracellular space] <-> Beta-Alanine [periplasm] | several | - | - | -
BUTSO3tex: Butanesulfonate transport via diffusion (extracellular to periplasm) | Butanesulfonate [extracellular space] <-> Butanesulfonate [periplasm] | several | - | WP_005829936.1 or WP_025844265.1 | -
BUTtex: Butyrate transport via diffusion (extracellular to periplasm) | Butyrate (n-C4:0) [extracellular space] <-> Butyrate (n-C4:0) [periplasm] | several | - | WP_005829936.1 or WP_025844265.1 | -
CA2tex: Calcium (Ca+2) transport via diffusion (extracellular to periplasm) | Calcium [extracellular space] <-> Calcium [periplasm] | several | 3.6.3.8 | WP_005829936.1 or WP_025844265.1 | -
CD2tex: Cadmium (Cd+2) transport via diffusion (extracellular to periplasm) | Cadmium [extracellular space] <-> Cadmium [periplasm] | several | - | WP_005829936.1 or WP_025844265.1 | -
CLtex: Chloride (Cl-1) transport via diffusion (extracellular to periplasm) | Chloride [extracellular space] <-> Chloride [periplasm] | several | - | WP_005829936.1 or WP_025844265.1 | -
CO2tex: CO2 transport via diffusion (extracellular to periplasm) | CO2 [extracellular space] <-> CO2 [periplasm] | several | - | WP_005829936.1 or WP_025844265.1 | -
COBALT2tex: Cobalt (Co+2) transport via diffusion (extracellular to periplasm) | Co2+ [extracellular space] <-> Co2+ [periplasm] | several | - | WP_005829936.1 or WP_025844265.1 | -
CRNtex: L-carnitine transport via diffusion (extracellular to periplasm) | L-Carnitine [extracellular space] <-> L-Carnitine [periplasm] | several | - | - | -
CU2tex: Copper (Cu+2) transport via diffusion (extracellular to periplasm) | Cu2+ [extracellular space] <-> Cu2+ [periplasm] | several | - | WP_005829936.1 or WP_025844265.1 | -
CUtex: Copper (Cu+1) transport via diffusion (extracellular to periplasm) | Cu+ [extracellular space] <-> Cu+ [periplasm] | several | - | WP_005829936.1 or WP_025844265.1 | -
CYTDtex: Cytidine transport via diffusion (extracellular to periplasm) | Cytidine [extracellular space] <-> Cytidine [periplasm] | several | - | - | -
DARBtex: D-arabinose transport via diffusion (extracellular to periplasm) | D Arabinose [extracellular space] <-> D Arabinose [periplasm] | several | - | WP_081774678.1 | -
DCAtex: Decanoate transport via diffusion (extracellular to periplasm) | Decanoate (n-C10:0) [extracellular space] <-> Decanoate (n-C10:0) [periplasm] | several | - | - | -
DSERtex: D-serine transport via diffusion (extracellular to periplasm) | D-Serine [extracellular space] <-> D-Serine [periplasm] | several | - | - | -
ETHSO3tex: Ethanesulfonate transport via diffusion (extracellular to periplasm) | Ethanesulfonate [extracellular space] <-> Ethanesulfonate [periplasm] | several | - | WP_005829936.1 or WP_025844265.1 | -
ETOHtex: Ethanol transport via diffusion (extracellular to periplasm) | Ethanol [extracellular space] <-> Ethanol [periplasm] | several | - | WP_005829936.1 or WP_025844265.1 | -
FE2tex: Iron (II) transport via diffusion (extracellular to periplasm) | Fe2+ [extracellular space] <-> Fe2+ [periplasm] | several | - | WP_005829936.1 or WP_025844265.1 | -
FE3tex: Iron (III) transport via diffusion (extracellular to periplasm) | Fe3+ [extracellular space] <-> Fe3+ [periplasm] | several | - | WP_005829936.1 or WP_025844265.1 | -
FORtex: Formate transport via diffusion (extracellular to periplasm) | Formate [extracellular space] <-> Formate [periplasm] | several | - | WP_005829936.1 or WP_025844265.1 | -
FRUtex: D-fructose transport via diffusion (extracellular to periplasm) | D-Fructose [extracellular space] <-> D-Fructose [periplasm] | several | - | - | -
FUMtex: Fumarate transport via diffusion (extracellular to periplasm) | Fumarate [extracellular space] <-> Fumarate [periplasm] | several | - | - | -
GLCtex: Glucose transport via diffusion (extracellular to periplasm) | D-Glucose [extracellular space] <-> D-Glucose [periplasm] | several | - | - | -
GLCURtex: D-glucuronat transport via diffusion (extracellular to periplasm) | D-Glucuronate [extracellular space] <-> D-Glucuronate [periplasm] | several | - | WP_005829936.1 or WP_025844265.1 | -
GLYCtex: Glycerol transport via diffusion (extracellular to periplasm) | Glycerol [extracellular space] <-> Glycerol [periplasm] | several | - | WP_005829936.1 or WP_025844265.1 | -
GLYtex: Glycine transport via diffusion (extracellular to periplasm) | Glycine [extracellular space] <-> Glycine [periplasm] | several | - | - | -
GSNtex: Guanosine transport via diffusion (extracellular to periplasm) | Guanosine [extracellular space] <-> Guanosine [periplasm] | several | - | - | -
GTHRDtex: Glutathione transport via diffusion (extracellular to periplasm) | Reduced glutathione [extracellular space] <-> Reduced glutathione [periplasm] | several | - | - | -
H2Otex: H2O transport via diffusion (extracellular to periplasm) | H2O [extracellular space] <-> H2O [periplasm] | several | - | WP_005829936.1 or WP_025844265.1 (can also be spontaneous) | -
H2tex: Hydrogen transport via diffusion (extracellular to periplasm) | H2 [extracellular space] <-> H2 [periplasm] | several | - | WP_005829936.1 or WP_025844265.1 | -
Htex: Proton transport via diffusion (extracellular to periplasm) | H+ [extracellular space] <-> H+ [periplasm] | several | - | WP_005829936.1 or WP_025844265.1 | -
HYXNtex: Hypoxanthine transport via diffusion (extracellular to periplasm) | Hypoxanthine [extracellular space] <-> Hypoxanthine [periplasm] | several | - | WP_005829936.1 or WP_025844265.1 | -
ILEtex: L-isoleucine transport via diffusion (extracellular to periplasm) | L-Isoleucine [extracellular space] <-> L-Isoleucine [periplasm] | several | - | WP_005829936.1 or WP_025844265.1 | -
ISETACtex: Isethionate transport via diffusion (extracellular to periplasm) | Isethionic acid [extracellular space] <-> Isethionic acid [periplasm] | several | - | WP_005829936.1 or WP_025844265.1 | -
Ktex: Potassium transport via diffusion (extracellular to periplasm) | Potassium [extracellular space] <-> Potassium [periplasm] | several | - | WP_005829936.1 or WP_025844265.1 | -
LCTStex: Lactose transport via diffusion (extracellular to periplasm) | Lactose [extracellular space] <-> Lactose [periplasm] | several | - | - | -
LEUtex: L-leucine transport via diffusion (extracellular to periplasm) | L-Leucine [extracellular space] <-> L-Leucine [periplasm] | several | - | WP_005829936.1 or WP_025844265.1 | -
LYStex: L-lysine transport via diffusion (extracellular to periplasm) | L-Lysine [extracellular space] <-> L-Lysine [periplasm] | several | - | WP_005829936.1 or WP_025844265.1 | -
MALtex: Malate transport via diffusion (extracellular to periplasm) | L-Malate [extracellular space] <-> L-Malate [periplasm] | several | - | - | -
MELIBtex: Melibiose transport via diffusion (extracellular to periplasm) | Melibiose [extracellular space] <-> Melibiose [periplasm] | several | - | - | -
MEOHtex: Methanol transport via diffusion (extracellular to periplasm) | Methanol [extracellular space] <-> Methanol [periplasm] | several | - | WP_005829936.1 or WP_025844265.1 | -
MG2tex: Magnesium (Mg+2) transport via diffusion (extracellular to periplasm) | Magnesium [extracellular space] <-> Magnesium [periplasm] | several | - | WP_005829936.1 or WP_025844265.1 | -
MNtex: Manganese (Mn+2) transport via diffusion (extracellular to periplasm) | Mn2+ [extracellular space] <-> Mn2+ [periplasm] | several | - | WP_005829936.1 or WP_025844265.1 | -
MOBDtex: Molybdate transport via diffusion (extracellular to periplasm) | Molybdate [extracellular space] <-> Molybdate [periplasm] | several | - | WP_005829936.1 or WP_025844265.1 | -
MSO3tex: Methanesulfonate transport via diffusion (extracellular to periplasm) | Methanesulfonate [extracellular space] <-> Methanesulfonate [periplasm] | several | - | WP_005829936.1 or WP_025844265.1 | -
NAtex: Sodium transport via diffusion (extracellular to periplasm) | Sodium [extracellular space] <-> Sodium [periplasm] | several | - | WP_005829936.1 or WP_025844265.1 | -
NH4tex: Ammonia transport via diffusion (extracellular to periplasm) | Ammonium [extracellular space] <-> Ammonium [periplasm] | several | - | WP_005829936.1 or WP_025844265.1 (can also be spontaneous) | -
NI2tex: Nickel transport via diffusion (extracellular to periplasm) | Nickel [extracellular space] <-> Nickel [periplasm] | several | - | WP_005829936.1 or WP_025844265.1 | -
NO2tex: Nitrite transport via diffusion (extracellular to periplasm) | Nitrite [extracellular space] <-> Nitrite [periplasm] | several | - | WP_005829936.1 or WP_025844265.1 | -
NO3tex: Nitrate transport via diffusion (extracellular to periplasm) | Nitrate [extracellular space] <-> Nitrate [periplasm] | several | - | WP_005829936.1 or WP_025844265.1 | -
OCTAtex: Octanoate transport via diffusion (extracellular to periplasm) | Octanoate (n-C8:0) [extracellular space] <-> Octanoate (n-C8:0) [periplasm] | several | - | - | -
PItex: Phosphate transport via diffusion (extracellular to periplasm) | Phosphate [extracellular space] <-> Phosphate [periplasm] | several | - | WP_005829936.1 or WP_025844265.1 | -
PPAtex: Propionate transport via diffusion | Propionate (n-C3:0) [extracellular space] <-> Propionate (n-C3:0) [periplasm] | several | - | WP_005829936.1 or WP_025844265.1 | -
PPPNtex: 3-phenylpropionate transport via diffusion (extracellular to periplasm) | Phenylpropanoate [extracellular space] <-> Phenylpropanoate [periplasm] | several | - | - | -
PROGLYtex: L-Prolinylglycine transport via diffusion (extracellular to periplasm) | L-Prolinylglycine [extracellular space] <-> L-Prolinylglycine [periplasm] | several | - | - | -
PTRCtex: Putrescine transport via diffusion (extracellular to periplasm) | Putrescine [extracellular space] <-> Putrescine [periplasm] | several | - | - | -
PYRtex: Pyruvate transport via diffusion (extracellular to periplasm) | Pyruvate [extracellular space] <-> Pyruvate [periplasm] | several | - | WP_005829936.1 or WP_025844265.1 | -
RAFFtex: Raffinose transport transport via diffusion extracellular to periplasm | Raffinose [extracellular space] <-> Raffinose [periplasm] | several | - | WP_081774678.1 | -
RIBtex: Ribose transport via diffusion (extracellular to periplasm) | D-Ribose [extracellular space] <-> D-Ribose [periplasm] | several | - | - | -
SALCNtex: Salicin transport transport via diffusion extracellular to periplasm | Salicin [extracellular space] <-> Salicin [periplasm] | several | - | WP_081774678.1 | -
SKMtex: Shikimate transport via diffusion (extracellular to periplasm) | Shikimate [extracellular space] <-> Shikimate [periplasm] | several | - | - | -
SO3tex: Sulfite transport via diffusion (extracellular to periplasm) | Sulfite [extracellular space] <-> Sulfite [periplasm] | several | - | WP_005829936.1 or WP_025844265.1 | -
SO4tex: Sulfate transport via diffusion (extracellular to periplasm) | Sulfate [extracellular space] <-> Sulfate [periplasm] | several | - | WP_005829936.1 or WP_025844265.1 | -
SPMDtex: Spermidine transport via diffusion (extracellular to periplasm) | Spermidine [extracellular space] <-> Spermidine [periplasm] | several | - | - | -
TAURtex: Taurine transport via diffusion (extracellular to periplasm) | Taurine [extracellular space] <-> Taurine [periplasm] | several | - | WP_005829936.1 or WP_025844265.1 | -
THRtex: L-threonine transport via diffusion (extracellular to periplasm) | L-Threonine [extracellular space] <-> L-Threonine [periplasm] | several | - | - | -
TSULtex: Thiosulfate transport via diffusion (extracellular to periplasm) | Thiosulfate [extracellular space] <-> Thiosulfate [periplasm] | several | - | WP_005829936.1 or WP_025844265.1 | -
URAtex: Uracil transport via diffusion (extracellular to periplasm) | Uracil [extracellular space] <-> Uracil [periplasm] | several | - | - | -
VALtex: L-valine transport via diffusion (extracellular to periplasm) | L-Valine [extracellular space] <-> L-Valine [periplasm] | several | - | WP_005829936.1 or WP_025844265.1 | -
XYLUtex: L-xylulose transport via diffusion (extracellular to periplasm) | L-Xylulose [extracellular space] <-> L-Xylulose [periplasm] | several | - | - | -
Zn2tex: Zinc (Zn+2) transport via diffusion (extracellular to periplasm) | Zinc [extracellular space] <-> Zinc [periplasm] | several | - | WP_005829936.1 or WP_025844265.1 | -